One subsystem of MAGs_co_12129 (ParkinsonLab/ChickenGIT_modeling), a genome-scale metabolic model of an organism or community that the file does not name: 13 reactions and 5 genes.

- CTP + 2-C-methyl-D-erythritol4-phosphate ⇌ PPi + 4--cytidine5-diphospho-2-C-methyl-D-erythritol in the cytosol. CTP: 2-C-Methyl-D-erythritol 4-phosphate cytidylyltransferase (EC 2.7.7.60), encoded by MAGs_co_12129_fna2_44237_43191.
- ATP + 4--cytidine5-diphospho-2-C-methyl-D-erythritol → ADP + H+ + 2-phospho-4--cytidine5-diphospho-2-C-methyl-D-erythritol in the cytosol. ATP:4-(Cytidine 5'-diphospho)-2-C-methyl-D-erythritol 2-phosphotransferase (EC 2.7.1.148), no gene assigned.
- 2-phospho-4--cytidine5-diphospho-2-C-methyl-D-erythritol → CMP + 2-C-methyl-D-erythritol2-4-cyclodiphosphate in the cytosol. 2-Phospho-4-(cytidine 5'-diphospho)-2-C-methyl-D-erythritol CMP-lyase (cyclizing) (EC 4.6.1.12), encoded by MAGs_co_12129_fna2_44237_43191.
- H+ + NADH + 2-C-methyl-D-erythritol2-4-cyclodiphosphate → H2O + NAD + 1-Hydroxy-2-methyl-2-butenyl 4-diphosphate in the cytosol. 2C-methyl-D-erythritol 2,4 cyclodiphosphate dehydratase (EC 1.17.7.3), encoded by MAGs_co_12129_fna7_38172_37186.
- H+ + NADPH + 1-Hydroxy-2-methyl-2-butenyl 4-diphosphate → H2O + NADP + Isopentenyldiphosphate in the cytosol. isopentenyl-diphosphate:NAD(P)+ oxidoreductase (EC 1.17.7.4, 1.17.1.2), encoded by MAGs_co_12129_fna13_32994_31030.
- Isopentenyldiphosphate ⇌ DMAPP in the cytosol. Isopentenyl-diphosphate delta3-delta2-isomerase (EC 5.3.3.2), no gene assigned.
- H2O + NAD + DMAPP → H+ + NADH + 1-Hydroxy-2-methyl-2-butenyl 4-diphosphate in the cytosol. 1-hydroxy-2-methyl-2-(E)-butenyl 4-diphosphate reductase (dmpp) (EC 1.17.7.4, 1.17.1.2), encoded by MAGs_co_12129_fna13_32994_31030.
- H+ + NADPH + 1-Hydroxy-2-methyl-2-butenyl 4-diphosphate → H2O + NADP + DMAPP in the cytosol. dimethyallyl diphosphate:NADP+ oxidoreductase (EC 1.17.7.4, 1.17.1.2), encoded by MAGs_co_12129_fna13_32994_31030.
- H+ + NADH + 1-Hydroxy-2-methyl-2-butenyl 4-diphosphate → H2O + NAD + Isopentenyldiphosphate in the cytosol. isopentenyl-diphosphate:NAD+ oxidoreductase (EC 1.17.7.4, 1.17.1.2), encoded by MAGs_co_12129_fna13_32994_31030.
- 2 H+ + 2-C-methyl-D-erythritol2-4-cyclodiphosphate + 2 Reducedferredoxin → H2O + 1-Hydroxy-2-methyl-2-butenyl 4-diphosphate + 2 Oxidizedferredoxin in the cytosol. (E)-4-hydroxy-3-methylbut-2-enyl-diphosphate synthase (EC 1.17.7.3), encoded by MAGs_co_12129_fna7_38172_37186.
- H+ + Pyruvate + Glyceraldehyde3-phosphate → CO2 + 1-deoxy-D-xylulose5-phosphate in the cytosol. 1-Deoxy-D-xylulose-5-phosphate pyruvate-lyase (carboxylating) (EC 2.2.1.7, 4.1.3.37), encoded by MAGs_co_12129_fna18_20088_21872.
- NADP + 2-C-methyl-D-erythritol4-phosphate ⇌ H+ + NADPH + 1-deoxy-D-xylulose5-phosphate in the cytosol. 1-Deoxy-D-xylulose-5-phosphate isomeroreductase (EC 1.1.1.267), encoded by MAGs_co_12129_fna7_40616_39534.
- Isopentenyl phosphate ⇌ DMAP in the cytosol. Isopentenyl phosphate isomerase (EC 5.3.3.2), no gene assigned.

Subsystem: methylerythritol phosphate pathway I